One subsystem of AGORA2 Escherichia coli O55 H7 str USDA 5905, a genome-scale metabolic model of Escherichia coli O55 H7 str USDA 5905, version 2.01: 27 reactions and 17 genes.

reaction | equation | compartment | EC | gene rule | PMID
oxidoreductase | 2-Octaprenyl-3-methyl-6-methoxy-1,4-benzoquinone + NADPH + O2 => H2O + NADP+ + 2-Octaprenyl-3-methyl-5-hydroxy-6-methoxy-1,4-benzoquinone | cytosol | 1.14.13.- | 926030.3.3479_16.peg | -
3-demethylubiquinone-9 3-o-methyltransferase | S-Adenosyl-L-methionine + 2-Octaprenyl-3-methyl-5-hydroxy-6-methoxy-1,4-benzoquinone <=> S-Adenosyl-L-homocysteine + Ubiquinone-8 | cytosol | 2.1.1.64 | 926030.3.533_11.peg or 926030.3.533_11.peg | -
S-adenosylmethione,2-demthylmenaquinone methyltransferase (menaquinone 7) | S-Adenosyl-L-homocysteine + Menaquinol 7 + NADP+ => 2-Demethylmenaquinone 7 + S-Adenosyl-L-methionine + NADPH | cytosol | - | - | -
1,4-dihydroxy-2-naphthoate polyprenyltransferase | 2-Demethylmenaquinone 7 + CO2 + NADH + Diphosphate => 1,4-Dihydroxy-2-naphthoate + all-trans-Heptaprenyl diphosphate + NAD+ | cytosol | 2.5.1.74 | - | -
1,4-dihydroxy-2-naphthoate octaprenyltransferase | 1,4-Dihydroxy-2-naphthoate + all-trans-Octaprenyl diphosphate => 2-Demethylmenaquinone 8 + CO2 + H+ + Diphosphate | cytosol | - | 926030.3.2732.peg | -
S-adenosylmethione:2-demthylmenaquinone methyltransferase (menaquinone 8) | 2-Demethylmenaquinone 8 + S-Adenosyl-L-methionine <=> S-Adenosyl-L-homocysteine + H+ + Menaquinone 8 | cytosol | - | 926030.3.2625.peg | -
1,4-dihydroxy-2-naphthoate octaprenyltransferase | 1,4-Dihydroxy-2-naphthoate + H+ + all-trans-Octaprenyl diphosphate => 2-Demethylmenaquinol 8 + CO2 + Diphosphate | cytosol | 2.5.1.74 | - | -
S-adenosylmethione:2-demthylmenaquinole methyltransferase (menaquinone 8) | 2-Demethylmenaquinol 8 + S-Adenosyl-L-methionine => S-Adenosyl-L-homocysteine + H+ + Menaquinol 8 | cytosol | 2.1.1.163 | - | -
3-Dimethylubiquinonol 3-methyltransferase | 2-Octaprenyl-3-methyl-5-hydroxy-6-methoxy-1,4-benzoquinol + S-Adenosyl-L-methionine => S-Adenosyl-L-homocysteine + H+ + Ubiquinol-8 | cytosol | 2.1.1.64 | - | -
2-octaprenyl-6-hydroxyphenol methylase | 2-Octaprenyl-6-hydroxyphenol + S-Adenosyl-L-methionine => 2-Octaprenyl-6-methoxyphenol + S-Adenosyl-L-homocysteine + H+ | cytosol | 2.1.1.222, 2.1.1.64 | 926030.3.533_11.peg or 926030.3.533_11.peg | -
2-octaprenyl-6-methoxyphenol hydroxylase | 2-Octaprenyl-6-methoxyphenol + O2 => 2-Octaprenyl-6-methoxy-1,4-benzoquinone + H2O | cytosol | 1.14.13.- | 926030.3.1434.peg | -
2-octaprenyl-6-methoxyphenol hydroxylase (anaerobic) | 2-Octaprenyl-6-methoxyphenol + 2 ATP + 3 H2O + NAD+ => 2-Octaprenyl-6-methoxy-1,4-benzoquinol + 2 ADP + 3 H+ + NADH + 2 phosphate | cytosol | 1.14.13.- | - | -
2-Octaprenyl-6-methoxy-benzoquinol methylase | 2-Octaprenyl-6-methoxy-1,4-benzoquinol + S-Adenosyl-L-methionine => 2-Octaprenyl-3-methyl-6-methoxy- 1,4-benzoquinol + S-Adenosyl-L-homocysteine + H+ | cytosol | 2.1.1.201 | - | -
2-Octaprenyl-3-methyl-6-methoxy-1,4-benzoquinol hydroxylase (anaerobic) | 2-Octaprenyl-3-methyl-6-methoxy- 1,4-benzoquinol + 2 ATP + 3 H2O + NAD+ => 2-Octaprenyl-3-methyl-5-hydroxy-6-methoxy-1,4-benzoquinol + 2 ADP + 3 H+ + NADH + 2 phosphate | cytosol | 1.14.13.- | - | -
Chorismate pyruvate lyase | chorismate => 4-hydroxybenzoate + Pyruvate | cytosol | 4.1.3.40 | 926030.3.2847_1.peg | -
Hydroxybenzoate octaprenyltransferase | 4-hydroxybenzoate + all-trans-Octaprenyl diphosphate => 3-Octaprenyl-4-hydroxybenzoate + Diphosphate | cytosol | 2.5.1.39 | 926030.3.2848_4.peg | -
Octaprenyl-hydroxybenzoate decarboxylase | 3-Octaprenyl-4-hydroxybenzoate + H+ => 2-Octaprenylphenol + CO2 | cytosol | 4.1.1.- | 926030.3.2633_6.peg | -
2-Octaprenylphenol hydroxylase (anaerobic) | 2-Octaprenylphenol + 2 ATP + 3 H2O + NAD+ => 2-Octaprenyl-6-hydroxyphenol + 2 ADP + 3 H+ + NADH + 2 phosphate | cytosol | - | - | -
2 succinyl 6 hydroxy 2 4 cyclohexadiene 1 carboxylate synthase | 2-Oxoglutarate + H+ + Isochorismate <=> 2-Succinyl-6-hydroxy-2,4-cyclohexadiene-1-carboxylate + CO2 + Pyruvate | cytosol | 4.2.99.20, 2.2.1.9 | - | -
O-succinylbenzoate-CoA synthase | 2-Succinyl-6-hydroxy-2,4-cyclohexadiene-1-carboxylate => H2O + o-Succinylbenzoate | cytosol | 4.2.1.- | 926030.3.568.peg | -
o-succinylbenzoate-CoA ligase | ATP + CoA + o-Succinylbenzoate => AMP + Diphosphate + O-Succinylbenzoyl-CoA | cytosol | 6.2.1.26 | 926030.3.566.peg or 926030.3.567.peg | -
1,4-dihydroxy-2-naphthoyl-CoA synthase | H+ + O-Succinylbenzoyl-CoA => 1,4-Dihydroxy-2-naphthoyl-CoA + H2O | cytosol | - | L241_RS11105 | -
1,4-dihydroxy-2-naphthoyl-CoA hydrolase | 1,4-Dihydroxy-2-naphthoyl-CoA + H2O => CoA + 1,4-Dihydroxy-2-naphthoate + H+ | cytosol | - | 926030.3.4715.peg | -
naphthoate synthase | O-Succinylbenzoyl-CoA => CoA + 1,4-Dihydroxy-2-naphthoate | cytosol | 4.1.3.36 | 926030.3.569.peg | -
isochorismate synthase | chorismate <=> Isochorismate | cytosol | 5.4.99.6 | 926030.3.572.peg | -
2-succinyl-5-enolpyruvyl-6-hydroxy-3-cyclohexene-1-carboxylic-acid synthase | 2-Oxoglutarate + H+ + Isochorismate => 2-Succinyl-5-enolpyruvyl-6-hydroxy-3-cyclohexene-1-carboxylate + CO2 | cytosol | 2.2.1.9 | 926030.3.571.peg | -
2-succinyl-6-hydroxy-2,4-cyclohexadiene-1-carboxylate synthase | 2-Succinyl-5-enolpyruvyl-6-hydroxy-3-cyclohexene-1-carboxylate => 2-Succinyl-6-hydroxy-2,4-cyclohexadiene-1-carboxylate + Pyruvate | cytosol | 4.2.99.20 | 926030.3.570.peg | -

Genes: 926030.3.3479_16.peg, 926030.3.1434.peg, 926030.3.2625.peg, 926030.3.2847_1.peg, 926030.3.2732.peg, L241_RS11105, 926030.3.533_11.peg, 926030.3.2848_4.peg, 926030.3.572.peg, 926030.3.4715.peg, 926030.3.569.peg, 926030.3.2633_6.peg, 926030.3.571.peg, 926030.3.570.peg, 926030.3.566.peg, 926030.3.567.peg, 926030.3.568.peg

Subsystem: Ubiquinone and other terpenoid-quinone biosynthesis